# Nitrogen cycle - Psychrobacter sp. KH172YL61
KEGG pathway pky01310
Organism: Psychrobacter sp. KH172YL61 (Prokaryotes > Bacteria > other Gammaproteobacteria > Psychrobacter)
Genes are placed on KEGG's reference pathway by orthology. The organism may not use every step.
Class: Pathway map

This map is essentially the same as map00910 Nitrogen metabolism, but an emphasis here is how chemical compounds are transformed as a biogeochemical cycle and how different microorganisms are involved in specific transformation processes represented by KEGG module M numbers. They include: nitrogen fixation of converting atmospheric nitrogen to ammonia by diazotrophs, such as Rhizobium and Klebsiella, nitrification or oxidation of ammonia to nitrite and nitrate by denitrifying bacteria, such as Nitrosospira, denitrification or reduction of nitrate ultimately to molecular nitrogen by denitrifying bacteria, such as Pseudomonas, dissimilatory nitrate reduction from nitrate to ammonia by many bacteria including Enterobacteria, and annamox or anaerobic ammonium oxidation for conversion of nitrite and ammonium ion directly to molecular nitrogen by certain Planctomycetota. In the nitrogen cycle, eukaryotes are involved only in the energy-consuming assimilatory nitrate reduction. More details of organism groups responsible for each transformation step can be viewed from Taxonomy mapping.

Assimilatory nitrate reduction, nitrate => ammonia (module M00531, partly present):
1) Nitrate => Nitrite. Nitrite + Acceptor + H2O <=> Nitrate + Reduced acceptor (R00798, EC 1.7.99.-). Catalysed by assimilatory nitrate reductase catalytic subunit: PKHYL_11210.
2) Nitrite => Ammonia. Ammonia + 3 NAD+ + 2 H2O <=> Nitrite + 3 NADH + 3 H+ (R00787, EC 1.7.1.15, 1.7.1.4). Catalysed by nitrite reductase (NADH) large subunit: PKHYL_11150; nitrite reductase (NADH) small subunit: nirD (PKHYL_11120); nitrite reductase [NAD(P)H] large subunit: PKHYL_11200. Alternatively: Ammonia + 3 NADP+ + 2 H2O <=> Nitrite + 3 NADPH + 3 H+ (R00789, EC 1.7.1.4). Catalysed by nitrite reductase [NAD(P)H] large subunit: PKHYL_11200.
